Metabolic pathways - Vibrio iocasae (part 5 of 6)
KEGG pathway vic01100
Organism: Vibrio iocasae (Prokaryotes > Bacteria > other Gammaproteobacteria > Vibrio)
The steps and any description are KEGG's general ones. This genome's genes are matched to them by orthology.
Only part of this genome's gene assignments is listed here.

[Further reactions]
* Pantetheine 4'-phosphate <=> Dephospho-CoA. Dephospho-CoA + H2O <=> Pantetheine 4'-phosphate + AMP (R03036, EC 3.6.1.9). Catalysed by nucleoside triphosphate diphosphatase: mazG (SNR28_11760).
* (S)-3-Hydroxybutanoyl-CoA <=> (R)-3-Hydroxybutanoyl-CoA (R03276, EC 5.1.2.3). Catalysed by 3-hydroxyacyl-CoA dehydrogenase / enoyl-CoA hydratase / 3-hydroxybutyryl-CoA epimerase: fadJ; 3-hydroxyacyl-CoA dehydrogenase / enoyl-CoA hydratase / 3-hydroxybutyryl-CoA epimerase / enoyl-CoA isomerase: fadB.
* Crotonoyl-CoA <=> Butanoyl-CoA. Butanoyl-CoA + NAD+ <=> Crotonoyl-CoA + NADH + H+ (R01171, EC 1.3.1.44). Catalysed by enoyl-[acyl-carrier protein] reductase / trans-2-enoyl-CoA reductase (NAD+): fabV.
* Propanoyl-CoA <=> Propanoyl phosphate. Propanoyl-CoA + Orthophosphate <=> Propanoyl phosphate + CoA (R00921, EC 2.3.1.8). Catalysed by phosphate acetyltransferase: pta.
* Propanoyl-CoA <=> 2-Methylacetoacetyl-CoA. Propanoyl-CoA + Acetyl-CoA <=> CoA + 2-Methylacetoacetyl-CoA (R00927, EC 2.3.1.16). Catalysed by acetyl-CoA acyltransferase: fadA, fadI.
* Fumarate <=> L-Aspartate. L-Aspartate <=> Fumarate + Ammonia (R00490, EC 4.3.1.1). Catalysed by aspartate ammonia-lyase: aspA (SNR28_08285), aspA (SNR28_25370).
* L-Glutamate <=> L-Glutamine. L-Glutamine + H2O <=> L-Glutamate + Ammonia (R00256, EC 3.5.1.2, 6.3.5.5). Catalysed by glutaminase: glsB (SNR28_11495); carbamoyl-phosphate synthase large subunit: carB; carbamoyl-phosphate synthase small subunit: carA.
* L-Glutamate <=> D-Glutamate (R00260, EC 5.1.1.3). Catalysed by glutamate racemase: murI (SNR28_25785).
* 2-Oxoglutarate <=> L-Glutamate. 2 L-Glutamate + NADP+ <=> L-Glutamine + 2-Oxoglutarate + NADPH + H+ (R00114, EC 1.4.1.13). Catalysed by glutamate synthase (NADPH) large chain: gltB; glutamate synthase (NADPH) small chain: SNR28_17480.
* L-Glutamate <=> (S)-1-Pyrroline-5-carboxylate. (S)-1-Pyrroline-5-carboxylate + NAD+ + 2 H2O <=> L-Glutamate + NADH + H+ (R00707, EC 1.2.1.88). Catalysed by RHH-type transcriptional regulator, proline utilization regulon repressor / proline dehydrogenase / delta 1-pyrroline-5-carboxylate dehydrogenase: putA.
* 2-Oxoglutarate <=> L-Glutamate. L-Glutamate + NAD+ + H2O <=> 2-Oxoglutarate + Ammonia + NADH + H+ (R00243, EC 1.4.1.2). Catalysed by glutamate dehydrogenase: SNR28_17700.
* L-erythro-4-Hydroxyglutamate <=> L-1-Pyrroline-3-hydroxy-5-carboxylate. L-1-Pyrroline-3-hydroxy-5-carboxylate + NAD+ + 2 H2O <=> L-erythro-4-Hydroxyglutamate + NADH + H+ (R04444, EC 1.2.1.88). Catalysed by RHH-type transcriptional regulator, proline utilization regulon repressor / proline dehydrogenase / delta 1-pyrroline-5-carboxylate dehydrogenase: putA.
* L-erythro-4-Hydroxyglutamate <=> L-1-Pyrroline-3-hydroxy-5-carboxylate. L-1-Pyrroline-3-hydroxy-5-carboxylate + NADP+ + 2 H2O <=> L-erythro-4-Hydroxyglutamate + NADPH + H+ (R04445, EC 1.2.1.88). Catalysed by RHH-type transcriptional regulator, proline utilization regulon repressor / proline dehydrogenase / delta 1-pyrroline-5-carboxylate dehydrogenase: putA.
* L-erythro-4-Hydroxyglutamate <=> L-4-Hydroxyglutamate semialdehyde. L-erythro-4-Hydroxyglutamate + NADH + H+ <=> L-4-Hydroxyglutamate semialdehyde + NAD+ + H2O (R05051, EC 1.2.1.88). Catalysed by RHH-type transcriptional regulator, proline utilization regulon repressor / proline dehydrogenase / delta 1-pyrroline-5-carboxylate dehydrogenase: putA.
* Glyoxylate <=> Glycolate. Glycolate + Acceptor <=> Glyoxylate + Reduced acceptor (R00476, EC 1.1.99.14). Catalysed by glycolate dehydrogenase iron-sulfur subunit: glcF.
* L-Threonine <=> L-2-Amino-3-oxobutanoic acid. L-Threonine + NAD+ <=> L-2-Amino-3-oxobutanoic acid + NADH + H+ (R01465, EC 1.1.1.103). Catalysed by threonine 3-dehydrogenase: tdh (SNR28_04375).
* Ammonia <=> Hydroxylamine. Ammonia + NAD+ + H2O <=> Hydroxylamine + NADH + H+ (R00143, EC 1.7.99.1). Catalysed by hydroxylamine reductase: hcp (SNR28_03285).
* L-Aspartate <=> D-Aspartate (R00491, EC 5.1.1.13). Catalysed by aspartate racemase: SNR28_01830.
* Acetate <=> Acetyl adenylate. ATP + Acetate <=> Diphosphate + Acetyl adenylate (R00316, EC 6.2.1.1). Catalysed by acetyl-CoA synthetase: acs.
* Acetyl adenylate <=> Acetyl-CoA. Acetyl adenylate + CoA <=> AMP + Acetyl-CoA (R00236, EC 6.2.1.1). Catalysed by acetyl-CoA synthetase: acs.
* Acetyl phosphate <=> Acetate. Acetyl phosphate + H2O <=> Acetate + Orthophosphate (R00317, EC 3.6.1.7). Catalysed by acylphosphatase: yccX (SNR28_17595).
* Pyruvate <=> Acetyl-CoA. Acetyl-CoA + Formate <=> CoA + Pyruvate (R00212, EC 2.3.1.54). Catalysed by formate C-acetyltransferase: pflB (SNR28_17015), pflB (SNR28_19755).
* Pyruvate <=> (R)-Lactate. (R)-Lactate + NAD+ <=> Pyruvate + NADH + H+ (R00704, EC 1.1.1.28). Catalysed by D-lactate dehydrogenase (quinone): dld (SNR28_08320).
* Pyruvate <=> L-Cysteine. L-Cysteine + H2O <=> Hydrogen sulfide + Pyruvate + Ammonia (R00782, EC 4.4.1.13). Catalysed by cysteine-S-conjugate beta-lyase: SNR28_16465.
* L-Cystine <=> Thiocysteine. L-Cystine + H2O <=> Pyruvate + Ammonia + Thiocysteine (R02408, EC 4.4.1.13). Catalysed by cysteine-S-conjugate beta-lyase: SNR28_16465.
* Pyruvate <=> (R)-Lactate. (R)-Lactate + Quinone <=> Pyruvate + Hydroquinone (R11591, EC 1.1.5.12). Catalysed by D-lactate dehydrogenase (quinone): dld.
* Phosphoenolpyruvate <=> Pyruvate. Nucleoside triphosphate + Pyruvate <=> NDP + Phosphoenolpyruvate (R02320, EC 2.7.1.40). Catalysed by pyruvate kinase: pyk, pykF.
* Oxaloacetate <=> L-Aspartate. L-Aspartate + H2O + Oxygen <=> Oxaloacetate + Ammonia + Hydrogen peroxide (R00357, EC 1.4.3.16). Catalysed by L-aspartate oxidase: nadB.
* Oxaloacetate <=> Pyruvate. Oxaloacetate + 2 Sodium cation <=> Pyruvate + CO2 + 2 Sodium cation (R12212, EC 7.2.4.2). Catalysed by oxaloacetate decarboxylase (Na+ extruding) subunit alpha: oadA (SNR28_05490), oadA (SNR28_23710).
* 2-Oxoglutarate <=> Succinyl-CoA. 2-Oxoglutarate + CoA + NAD+ <=> Succinyl-CoA + CO2 + NADH + H+ (R08549, EC 1.2.1.105). Catalysed by 2-oxoglutarate dehydrogenase E1 component: sucA; dihydrolipoyl dehydrogenase: lpdA, SNR28_25220; 2-oxoglutarate dehydrogenase E2 component (dihydrolipoamide succinyltransferase): odhB.
* D-Glutamate <=> D-Glutamine. D-Glutamine + H2O <=> D-Glutamate + Ammonia (R01579, EC 3.5.1.2). Catalysed by glutaminase: glsB.
* Long-chain acyl-[acyl-carrier protein] <=> 5'-Methylthioadenosine. Acyl-[acyl-carrier protein] + S-Adenosyl-L-methionine <=> Acyl-carrier protein + 5'-Methylthioadenosine + N-Acyl-L-homoserine lactone (R08940, EC 2.3.1.184). Catalysed by acyl homoserine lactone synthase: SNR28_02655.
* Succinate semialdehyde <=> 2,4-Dihydroxyhept-2-enedioate. Succinate semialdehyde + Pyruvate <=> 2,4-Dihydroxyhept-2-enedioate (R01647, EC 4.1.2.52). Catalysed by 4-hydroxy-2-oxoheptanedioate aldolase: hpaI (SNR28_15810).
* 4-Hydroxybutanoic acid <=> Succinate semialdehyde. 4-Hydroxybutanoic acid + NAD+ <=> Succinate semialdehyde + NADH + H+ (R01644, EC 1.1.1.61). Catalysed by 4-hydroxybutyrate dehydrogenase / sulfolactaldehyde 3-reductase: yihU.
* 2-Methylprop-2-enoyl-CoA <=> (S)-3-Hydroxyisobutyryl-CoA. 2-Methylprop-2-enoyl-CoA + H2O <=> (S)-3-Hydroxyisobutyryl-CoA (R04224, EC 4.2.1.17). Catalysed by 3-hydroxyacyl-CoA dehydrogenase / enoyl-CoA hydratase / 3-hydroxybutyryl-CoA epimerase: fadJ; 3-hydroxyacyl-CoA dehydrogenase / enoyl-CoA hydratase / 3-hydroxybutyryl-CoA epimerase / enoyl-CoA isomerase: fadB.
* (S)-3-Hydroxyisobutyrate <=> (S)-Methylmalonate semialdehyde. (S)-3-Hydroxyisobutyrate + NAD+ <=> (S)-Methylmalonate semialdehyde + NADH + H+ (R05066, EC 1.1.1.31). Catalysed by 3-hydroxyisobutyrate dehydrogenase: mmsB (SNR28_01800).
* 2-Phenylacetamide <=> Phenylacetic acid. 2-Phenylacetamide + H2O <=> Phenylacetic acid + Ammonia (R02540, EC 3.5.1.4). Catalysed by amidase: SNR28_17455.
* 4-Hydroxyphenylacetate <=> 3,4-Dihydroxyphenylacetate. 4-Hydroxyphenylacetate + Oxygen + NADH + H+ <=> 3,4-Dihydroxyphenylacetate + NAD+ + H2O (R02698, EC 1.14.14.9). Catalysed by flavin reductase (NADH): hpaC.
* Itaconate <=> Itaconyl-CoA. ATP + Itaconate + CoA <=> ADP + Orthophosphate + Itaconyl-CoA (R02404, EC 6.2.1.5). Catalysed by succinyl-CoA synthetase alpha subunit: sucD; succinyl-CoA synthetase beta subunit: sucC.
* GTP <=> GMP. GTP + H2O <=> GMP + Diphosphate (R00426, EC 3.6.1.9). Catalysed by nucleoside triphosphate diphosphatase: mazG.
* GTP <=> Guanosine 3'-diphosphate 5'-triphosphate. ATP + GTP <=> AMP + Guanosine 3'-diphosphate 5'-triphosphate (R00429, EC 2.7.6.5). Catalysed by GTP pyrophosphokinase: relA (SNR28_11755); GTP diphosphokinase / guanosine-3',5'-bis(diphosphate) 3'-diphosphatase: spoT (SNR28_10075).
* Guanosine 3'-diphosphate 5'-triphosphate <=> Guanosine 3',5'-bis(diphosphate). Guanosine 3'-diphosphate 5'-triphosphate + H2O <=> Guanosine 3',5'-bis(diphosphate) + Orthophosphate (R03409, EC 3.6.1.11, 3.6.1.40). Catalysed by exopolyphosphatase / guanosine-5'-triphosphate,3'-diphosphate pyrophosphatase: ppx (SNR28_12255), gppA (SNR28_26295).
* Guanosine 3',5'-bis(diphosphate) <=> GDP. Guanosine 3',5'-bis(diphosphate) + H2O <=> GDP + Diphosphate (R00336, EC 3.1.7.2). Catalysed by GTP diphosphokinase / guanosine-3',5'-bis(diphosphate) 3'-diphosphatase: spoT.
* GDP <=> GTP. GTP + Pyruvate <=> GDP + Phosphoenolpyruvate (R00430, EC 2.7.1.40). Catalysed by pyruvate kinase: pyk, pykF.
* Guanine <=> GMP. GMP + Diphosphate <=> Guanine + 5-Phospho-alpha-D-ribose 1-diphosphate (R01229, EC 2.4.2.22, 2.4.2.8). Catalysed by hypoxanthine phosphoribosyltransferase: hpt (SNR28_23350); xanthine phosphoribosyltransferase: gpt (SNR28_12920).
* Xanthine <=> Xanthosine 5'-phosphate. Xanthosine 5'-phosphate + Diphosphate <=> Xanthine + 5-Phospho-alpha-D-ribose 1-diphosphate (R02142, EC 2.4.2.22, 2.4.2.8). Catalysed by hypoxanthine phosphoribosyltransferase: hpt; xanthine phosphoribosyltransferase: gpt.
* Xanthosine 5'-phosphate <=> Xanthosine. Xanthosine 5'-phosphate + H2O <=> Xanthosine + Orthophosphate (R02719, EC 3.1.3.5). Catalysed by 5'/3'-nucleotidase: surE; 5'-nucleotidase / UDP-sugar diphosphatase: ushA.
* Xanthosine <=> Xanthine. Xanthosine + Orthophosphate <=> Xanthine + alpha-D-Ribose 1-phosphate (R02297, EC 2.4.2.1). Catalysed by purine-nucleoside phosphorylase: deoD.
* Deoxyguanosine <=> dGMP. dGMP + H2O <=> Deoxyguanosine + Orthophosphate (R01968, EC 3.1.3.5, 3.1.3.89). Catalysed by 5'/3'-nucleotidase: surE; 5'-deoxynucleotidase: yfbR (SNR28_14275); 5'-nucleotidase / UDP-sugar diphosphatase: ushA.
* Deoxyguanosine <=> Guanine. Deoxyguanosine + Orthophosphate <=> Guanine + 2-Deoxy-D-ribose 1-phosphate (R01969, EC 2.4.2.1). Catalysed by purine-nucleoside phosphorylase: deoD.
* GTP <=> dGTP. GTP + Formate <=> dGTP + CO2 + H2O (R11633, EC 1.1.98.6). Catalysed by ribonucleoside-triphosphate reductase (formate): nrdD (SNR28_04620).
* Dihydrofolate <=> Folate. Dihydrofolate + NAD+ <=> Folate + NADH + H+ (R02235, EC 1.5.1.3). Catalysed by dihydrofolate reductase: folA.
* Folate <=> Tetrahydrofolate. Tetrahydrofolate + 2 NAD+ <=> Folate + 2 NADH + 2 H+ (R00937, EC 1.5.1.3). Catalysed by dihydrofolate reductase: folA.
* Tetrahydrofolate <=> 10-Formyltetrahydrofolate. 10-Formyltetrahydrofolate + H2O <=> Formate + Tetrahydrofolate (R00944, EC 3.5.1.10). Catalysed by formyltetrahydrofolate deformylase: purU (SNR28_13905).
* Tetrahydrofolate <=> 10-Formyltetrahydrofolate. L-Methionyl-tRNA + 10-Formyltetrahydrofolate <=> Tetrahydrofolate + N-Formylmethionyl-tRNA (R03940, EC 2.1.2.9). Catalysed by methionyl-tRNA formyltransferase: fmt (SNR28_26495).
* Tetrahydrofolate <=> 5,10-Methenyltetrahydrofolate. 5'-Phosphoribosylglycinamide + 5,10-Methenyltetrahydrofolate + H2O <=> 5'-Phosphoribosyl-N-formylglycinamide + Tetrahydrofolate (R04326, EC 2.1.2.2). Catalysed by phosphoribosylglycinamide formyltransferase 1: purN.
* Folate <=> Tetrahydrofolate. Tetrahydrofolate + 2 NADP+ <=> Folate + 2 NADPH + 2 H+ (R00940, EC 1.5.1.3). Catalysed by dihydrofolate reductase: folA.
* Dihydrofolate <=> Folate. Dihydrofolate + NADP+ <=> Folate + NADPH + H+ (R02236, EC 1.5.1.3). Catalysed by dihydrofolate reductase: folA.
* Thiosulfate <=> Sulfite. Thiosulfate + Cyanide ion <=> Sulfite + Thiocyanate (R01931, EC 2.8.1.1). Catalysed by thiosulfate sulfurtransferase: glpE (SNR28_26040).
* P1,P4-Bis(5'-adenosyl)tetraphosphate <=> ADP. P1,P4-Bis(5'-adenosyl)tetraphosphate + H2O <=> 2 ADP (R00125, EC 3.6.1.41). Catalysed by bis(5'-nucleosyl)-tetraphosphatase (symmetrical): apaH (SNR28_11065).
* AMP <=> Adenine. AMP + H2O <=> Adenine + D-Ribose 5-phosphate (R00182, EC 3.2.2.4). Catalysed by pyrimidine/purine-5'-nucleotide nucleosidase: ppnN (SNR28_22795).
* Adenosine <=> Adenine. Adenosine + Orthophosphate <=> Adenine + alpha-D-Ribose 1-phosphate (R01561, EC 2.4.2.1). Catalysed by purine-nucleoside phosphorylase: deoD.
* AMP <=> Adenine. AMP + Diphosphate <=> Adenine + 5-Phospho-alpha-D-ribose 1-diphosphate (R00190, EC 2.4.2.7). Catalysed by adenine phosphoribosyltransferase: apt (SNR28_21385).
* ATP <=> AMP. ATP + H2O <=> AMP + Diphosphate (R00087, EC 3.6.1.9). Catalysed by nucleoside triphosphate diphosphatase: mazG.
* 3',5'-Cyclic AMP <=> AMP. 3',5'-Cyclic AMP + H2O <=> AMP (R00191, EC 3.1.4.53). Catalysed by 3',5'-cyclic-AMP phosphodiesterase: cpdA (SNR28_24010).
* dATP <=> dADP. dATP + Pyruvate <=> dADP + Phosphoenolpyruvate (R01138, EC 2.7.1.40). Catalysed by pyruvate kinase: pyk, pykF.
* dAMP <=> Deoxyadenosine. dAMP + H2O <=> Deoxyadenosine + Orthophosphate (R02088, EC 3.1.3.5, 3.1.3.89). Catalysed by 5'/3'-nucleotidase: surE; 5'-deoxynucleotidase: yfbR; 5'-nucleotidase / UDP-sugar diphosphatase: ushA.
* Deoxyadenosine <=> Deoxyinosine. Deoxyadenosine + H2O <=> Deoxyinosine + Ammonia (R02556, EC 3.5.4.4). Catalysed by adenosine deaminase: add.
* Deoxyadenosine <=> Adenine. Deoxyadenosine + Orthophosphate <=> Adenine + 2-Deoxy-D-ribose 1-phosphate (R02557, EC 2.4.2.1). Catalysed by purine-nucleoside phosphorylase: deoD.
* ATP <=> dATP. ATP + Formate <=> dATP + CO2 + H2O (R11634, EC 1.1.98.6). Catalysed by ribonucleoside-triphosphate reductase (formate): nrdD.
* Cob(I)yrinate a,c diamide <=> Adenosyl cobyrinate a,c diamide. Cob(I)yrinate a,c diamide + ATP <=> Adenosyl cobyrinate a,c diamide + Triphosphate (R05220, EC 2.5.1.17). Catalysed by cob(I)alamin adenosyltransferase: cobO.
* 1-(5'-Phosphoribosyl)-5-amino-4-imidazolecarboxamide <=> 5-Amino-4-imidazolecarboxyamide. 1-(5'-Phosphoribosyl)-5-amino-4-imidazolecarboxamide + Diphosphate <=> 5-Amino-4-imidazolecarboxyamide + 5-Phospho-alpha-D-ribose 1-diphosphate (R04378, EC 2.4.2.7). Catalysed by adenine phosphoribosyltransferase: apt.
* Hypoxanthine <=> Deoxyinosine. Deoxyinosine + Orthophosphate <=> Hypoxanthine + 2-Deoxy-D-ribose 1-phosphate (R02748, EC 2.4.2.1). Catalysed by purine-nucleoside phosphorylase: deoD.
* IMP <=> Hypoxanthine. IMP + Diphosphate <=> Hypoxanthine + 5-Phospho-alpha-D-ribose 1-diphosphate (R01132, EC 2.4.2.8). Catalysed by hypoxanthine phosphoribosyltransferase: hpt.
* Dimethylallyl diphosphate <=> tRNA containing 6-isopentenyladenosine. Dimethylallyl diphosphate + tRNA adenine <=> Diphosphate + tRNA containing 6-isopentenyladenosine (R01122, EC 2.5.1.75). Catalysed by tRNA dimethylallyltransferase: miaA (SNR28_25010).
* 2-Oxobutanoate <=> Propanoyl-CoA. 2-Oxobutanoate + CoA <=> Propanoyl-CoA + Formate (R06987, EC 2.3.1.54). Catalysed by formate C-acetyltransferase: pflB.
* D-Fructose 1-phosphate <=> Glycerone phosphate. D-Fructose 1-phosphate <=> Glycerone phosphate + D-Glyceraldehyde (R02568, EC 4.1.2.13). Catalysed by fructose-bisphosphate aldolase, class II: SNR28_07605.
* D-Fructose 1-phosphate <=> D-Fructose 1,6-bisphosphate. ATP + D-Fructose 1-phosphate <=> ADP + D-Fructose 1,6-bisphosphate (R13203, EC 2.7.1.56). Catalysed by 1-phosphofructokinase: pfkB (SNR28_06345).
* D-Fructose <=> D-Fructose 1-phosphate. Protein N(pi)-phospho-L-histidine + D-Fructose <=> Protein histidine + D-Fructose 1-phosphate (R03232, EC 2.7.1.202). Catalysed by fructose PTS system EIIBC or EIIC component: fruA (SNR28_06350).
* alpha-D-Glucose <=> Dextrin. Dextrin + H2O <=> D-Glucose + Dextrin (R01791, EC 3.2.1.10). Catalysed by oligo-1,6-glucosidase: SNR28_20230.
* alpha-D-Glucose 6-phosphate <=> alpha-D-Glucose. Protein N(pi)-phospho-L-histidine + D-Glucose <=> Protein histidine + alpha-D-Glucose 6-phosphate (R02738, EC 2.7.1.199). Catalysed by sugar PTS system EIIA component: crr (SNR28_21705); glucose PTS system EIICB or EIICBA component: ptsG (SNR28_14605), ptsG (SNR28_21195).
* CTP <=> CMP. CTP + H2O <=> CMP + Diphosphate (R00515, EC 3.6.1.9). Catalysed by nucleoside triphosphate diphosphatase: mazG.
* CMP <=> Cytosine. CMP + H2O <=> Cytosine + D-Ribose 5-phosphate (R00510, EC 3.2.2.10). Catalysed by pyrimidine/purine-5'-nucleotide nucleosidase: ppnN.
* CMP <=> Cytidine. CMP + H2O <=> Cytidine + Orthophosphate (R00511, EC 3.1.3.5). Catalysed by 5'/3'-nucleotidase: surE; 5'-nucleotidase / UDP-sugar diphosphatase: ushA.
* Cytidine <=> Uridine. Cytidine + H2O <=> Uridine + Ammonia (R01878, EC 3.5.4.5). Catalysed by cytidine deaminase: cdd (SNR28_17225).
* CMP <=> Cytidine. ATP + Cytidine <=> ADP + CMP (R00513, EC 2.7.1.48). Catalysed by uridine kinase: udk (SNR28_14435).
* CMP <=> Cytidine. UTP + Cytidine <=> UDP + CMP (R00516). Catalysed by uridine kinase: udk.
* CMP <=> Cytidine. GTP + Cytidine <=> GDP + CMP (R00517, EC 2.7.1.48). Catalysed by uridine kinase: udk.
* CMP <=> Cytidine. dATP + Cytidine <=> dADP + CMP (R01548). Catalysed by uridine kinase: udk.
* CMP <=> Cytidine. dGTP + Cytidine <=> dGDP + CMP (R02091). Catalysed by uridine kinase: udk.
* CMP <=> Cytidine. dCTP + Cytidine <=> dCDP + CMP (R02371). Catalysed by uridine kinase: udk.
* CMP <=> Cytidine. dUTP + Cytidine <=> dUDP + CMP (R02372). Catalysed by uridine kinase: udk.
* CDP <=> CMP. ATP + CMP <=> ADP + CDP (R00512, EC 2.7.4.25). Catalysed by CMP/dCMP kinase: cmk (SNR28_14685).
* dUDP <=> dUMP. ATP + dUMP <=> ADP + dUDP (R02098, EC 2.7.4.9). Catalysed by dTMP kinase: tmk.
* dUTP <=> UTP. UTP + Formate <=> dUTP + CO2 + H2O (R11635, EC 1.1.98.6). Catalysed by ribonucleoside-triphosphate reductase (formate): nrdD.
* CTP <=> dCTP. CTP + Formate <=> dCTP + CO2 + H2O (R11636, EC 1.1.98.6). Catalysed by ribonucleoside-triphosphate reductase (formate): nrdD.
* L-Lysine <=> (3S)-3,6-Diaminohexanoate (R00461, EC 5.4.3.2). Catalysed by lysine 2,3-aminomutase: SNR28_10335.
* Chitobiose <=> N-Acetyl-D-glucosamine. Chitobiose + H2O <=> 2 N-Acetyl-D-glucosamine (R00022, EC 3.2.1.52). Catalysed by beta-N-acetylhexosaminidase: nagZ (SNR28_23145).
* Uroporphyrinogen I <=> Coproporphyrinogen I. Uroporphyrinogen I <=> Coproporphyrinogen I + 4 CO2 (R04972, EC 4.1.1.37). Catalysed by uroporphyrinogen decarboxylase: hemE.
* Heme <=> Heme O. Heme + H2O + trans,trans-Farnesyl diphosphate <=> Heme O + Diphosphate (R07411, EC 2.5.1.141). Catalysed by heme o synthase: cyoE (SNR28_20315).
* Hydroxyproline <=> L-1-Pyrroline-3-hydroxy-5-carboxylate. Hydroxyproline + NAD+ <=> L-1-Pyrroline-3-hydroxy-5-carboxylate + NADH + H+ (R03291, EC 1.5.1.2). Catalysed by pyrroline-5-carboxylate reductase: proC.
* Hydroxyproline <=> L-1-Pyrroline-3-hydroxy-5-carboxylate. Hydroxyproline + NADP+ <=> L-1-Pyrroline-3-hydroxy-5-carboxylate + NADPH + H+ (R03293, EC 1.5.1.2). Catalysed by pyrroline-5-carboxylate reductase: proC.
* alpha-D-Ribose 1-phosphate <=> D-Ribose 5-phosphate (R01057, EC 5.4.2.2). Catalysed by phosphoglucomutase: pgm.
* UMP <=> UTP. UTP + H2O <=> UMP + Diphosphate (R00662, EC 3.6.1.9). Catalysed by nucleoside triphosphate diphosphatase: mazG.
* UMP <=> Uridine. UMP + H2O <=> Uridine + Orthophosphate (R00963, EC 3.1.3.5). Catalysed by 5'/3'-nucleotidase: surE; 5'-nucleotidase / UDP-sugar diphosphatase: ushA.
* UMP <=> Uracil. UMP + Diphosphate <=> Uracil + 5-Phospho-alpha-D-ribose 1-diphosphate (R00966, EC 2.4.2.9). Catalysed by uracil phosphoribosyltransferase: upp (SNR28_22535).
* UMP <=> Uridine. UTP + Uridine <=> UDP + UMP (R00967). Catalysed by uridine kinase: udk.
* UMP <=> Uridine. GTP + Uridine <=> GDP + UMP (R00968, EC 2.7.1.48). Catalysed by uridine kinase: udk.
* UMP <=> Uridine. ITP + Uridine <=> IDP + UMP (R00970). Catalysed by uridine kinase: udk.
* UMP <=> Uridine. dGTP + Uridine <=> dGDP + UMP (R01880). Catalysed by uridine kinase: udk.
* UMP <=> Uridine. dTTP + Uridine <=> dTDP + UMP (R02097). Catalysed by uridine kinase: udk.
* UMP <=> Uridine. dCTP + Uridine <=> dCDP + UMP (R02327). Catalysed by uridine kinase: udk.
* UMP <=> Uridine. dUTP + Uridine <=> dUDP + UMP (R02332). Catalysed by uridine kinase: udk.
* UMP <=> Uracil. UMP + H2O <=> Uracil + D-Ribose 5-phosphate (R12955, EC 3.2.2.10). Catalysed by pyrimidine/purine-5'-nucleotide nucleosidase: ppnN.
* Riboflavin <=> FMN. FMN + H2O <=> Riboflavin + Orthophosphate (R00548, EC 3.1.3.102). Catalysed by FMN hydrolase / 5-amino-6-(5-phospho-D-ribitylamino)uracil phosphatase: yigB.
* Thiamin diphosphate <=> Thiamin monophosphate. Thiamin diphosphate + H2O <=> Thiamin monophosphate + Orthophosphate (R00615, EC 3.6.1.-). Catalysed by ribosome biogenesis GTPase / thiamine phosphate phosphatase: rsgA.
* Inositol 1-phosphate <=> myo-Inositol. Inositol 1-phosphate + H2O <=> myo-Inositol + Orthophosphate (R01185, EC 3.1.3.25). Catalysed by myo-inositol-1(or 4)-monophosphatase: suhB.
* 2-Polyprenyl-6-methoxyphenol <=> 2-Polyprenyl-6-methoxy-1,4-benzoquinone. 2-Polyprenyl-6-methoxyphenol + Oxygen <=> 2-Polyprenyl-6-methoxy-1,4-benzoquinone + H2O (R08773, EC 1.14.13.-). Catalysed by 2-octaprenyl-6-methoxyphenol hydroxylase: ubiH.
* 2-Polyprenyl-6-methoxy-1,4-benzoquinone <=> 2-Polyprenyl-3-methyl-6-methoxy-1,4-benzoquinone. 2-Polyprenyl-6-methoxy-1,4-benzoquinone + S-Adenosyl-L-methionine <=> 2-Polyprenyl-3-methyl-6-methoxy-1,4-benzoquinone + S-Adenosyl-L-homocysteine (R08774). Catalysed by demethylmenaquinone methyltransferase / 2-methoxy-6-polyprenyl-1,4-benzoquinol methylase: ubiE.
* Links Ubiquinol and Ubiquinone. 2 Ubiquinol + Oxygen + 4 H+ <=> 2 Ubiquinone + 2 H2O + 4 H+ (R11325, EC 7.1.1.7). Catalysed by cytochrome bd ubiquinol oxidase subunit I: cydA (SNR28_15255); cytochrome bd ubiquinol oxidase subunit II: cydB (SNR28_15260).
* Carboxynorspermidine <=> Norspermidine. Carboxynorspermidine <=> Norspermidine + CO2 (R09082, EC 4.1.1.96). Catalysed by carboxynorspermidine decarboxylase: nspC (SNR28_19010).
* meso-2,6-Diaminoheptanedioate <=> UDP-N-acetylmuramoyl-L-alanyl-gamma-D-glutamyl-meso-2,6-diaminopimelate. ATP + UDP-N-acetylmuramoyl-L-alanyl-D-glutamate + meso-2,6-Diaminoheptanedioate <=> ADP + Orthophosphate + UDP-N-acetylmuramoyl-L-alanyl-gamma-D-glutamyl-meso-2,6-diaminopimelate (R02788, EC 6.3.2.13). Catalysed by UDP-N-acetylmuramoyl-L-alanyl-D-glutamate--2,6-diaminopimelate ligase: murE (SNR28_23880).
* UDP-N-acetylmuramoyl-L-alanyl-gamma-D-glutamyl-meso-2,6-diaminopimelate <=> UDP-N-acetylmuramoyl-L-alanyl-D-glutamyl-6-carboxy-L-lysyl-D-alanyl-D-alanine. ATP + UDP-N-acetylmuramoyl-L-alanyl-gamma-D-glutamyl-meso-2,6-diaminopimelate + D-Alanyl-D-alanine <=> ADP + Orthophosphate + UDP-N-acetylmuramoyl-L-alanyl-D-glutamyl-6-carboxy-L-lysyl-D-alanyl-D-alanine (R04617, EC 6.3.2.10). Catalysed by UDP-N-acetylmuramoyl-tripeptide--D-alanyl-D-alanine ligase: murF (SNR28_23875).
* UDP-N-acetylmuramoyl-L-alanyl-D-glutamyl-6-carboxy-L-lysyl-D-alanyl-D-alanine <=> Undecaprenyl-diphospho-N-acetylmuramoyl-L-alanyl-D-glutamyl-meso-2,6-diaminopimeloyl-D-alanyl-D-alanine. UDP-N-acetylmuramoyl-L-alanyl-D-glutamyl-6-carboxy-L-lysyl-D-alanyl-D-alanine + di-trans,poly-cis-Undecaprenyl phosphate <=> UMP + Undecaprenyl-diphospho-N-acetylmuramoyl-L-alanyl-D-glutamyl-meso-2,6-diaminopimeloyl-D-alanyl-D-alanine (R05630, EC 2.7.8.13). Catalysed by phospho-N-acetylmuramoyl-pentapeptide-transferase: mraY (SNR28_23870).
* Undecaprenyl-diphospho-N-acetylmuramoyl-L-alanyl-D-glutamyl-meso-2,6-diaminopimeloyl-D-alanyl-D-alanine <=> Undecaprenyl-diphospho-N-acetylmuramoyl-(N-acetylglucosamine)-L-alanyl-D-glutamyl-meso-2,6-diaminopimeloyl-D-alanyl-D-alanine. Undecaprenyl-diphospho-N-acetylmuramoyl-L-alanyl-D-glutamyl-meso-2,6-diaminopimeloyl-D-alanyl-D-alanine + UDP-N-acetyl-alpha-D-glucosamine <=> Undecaprenyl-diphospho-N-acetylmuramoyl-(N-acetylglucosamine)-L-alanyl-D-glutamyl-meso-2,6-diaminopimeloyl-D-alanyl-D-alanine + UDP (R05032, EC 2.4.1.227). Catalysed by UDP-N-acetylglucosamine--N-acetylmuramyl-(pentapeptide) pyrophosphoryl-undecaprenol N-acetylglucosamine transferase: murG (SNR28_23855).
* UDP-glucose <=> D-Glucose 1-phosphate. UDP-glucose + H2O <=> UMP + D-Glucose 1-phosphate (R00287, EC 3.6.1.9). Catalysed by nucleoside triphosphate diphosphatase: mazG.
* Sucrose <=> D-Glucose + D-Fructose. Sucrose + H2O <=> D-Fructose + D-Glucose (R00801, EC 3.2.1.10). Catalysed by oligo-1,6-glucosidase: SNR28_20230.
* Sucrose <=> D-Fructose. Sucrose + Amylose <=> D-Fructose + Amylose (R01823, EC 2.4.1.4). Catalysed by amylosucrase: SNR28_05300.
* 3-Dehydro-L-gulonate <=> (4R,5S)-4,5,6-Trihydroxy-2,3-dioxohexanoate. 3-Dehydro-L-gulonate + NAD+ <=> (4R,5S)-4,5,6-Trihydroxy-2,3-dioxohexanoate + NADH + H+ (R02637, EC 1.1.1.130). Catalysed by 3-dehydro-L-gulonate 2-dehydrogenase: yiaK (SNR28_02550).
* 3-Dehydro-L-gulonate <=> (4R,5S)-4,5,6-Trihydroxy-2,3-dioxohexanoate. 3-Dehydro-L-gulonate + NADP+ <=> (4R,5S)-4,5,6-Trihydroxy-2,3-dioxohexanoate + NADPH + H+ (R02639, EC 1.1.1.130). Catalysed by 3-dehydro-L-gulonate 2-dehydrogenase: yiaK.
* (Indol-3-yl)acetamide <=> Indole-3-acetate. (Indol-3-yl)acetamide + H2O <=> Indole-3-acetate + Ammonia (R03096, EC 3.5.1.4). Catalysed by amidase: SNR28_17455.
* Nicotinate D-ribonucleotide <=> Deamino-NAD+. Deamino-NAD+ + H2O <=> AMP + Nicotinate D-ribonucleotide (R03004, EC 3.6.1.22, 3.6.1.9). Catalysed by NAD+ diphosphatase: nudC (SNR28_25540); nucleoside triphosphate diphosphatase: mazG.
* Nicotinate D-ribonucleotide <=> Nicotinate D-ribonucleoside. Nicotinate D-ribonucleotide + H2O <=> Nicotinate D-ribonucleoside + Orthophosphate (R03346, EC 3.1.3.5). Catalysed by 5'/3'-nucleotidase: surE; 5'-nucleotidase / UDP-sugar diphosphatase: ushA.
* Nicotinate D-ribonucleoside <=> Nicotinate. Nicotinate D-ribonucleoside + Orthophosphate <=> Nicotinate + alpha-D-Ribose 1-phosphate + H+ (R02295, EC 2.4.2.1). Catalysed by purine-nucleoside phosphorylase: deoD.
* NAD+ <=> NADP+. ATP + NAD+ <=> ADP + NADP+ (R00104, EC 2.7.1.23). Catalysed by NAD+ kinase: nadK (SNR28_12835).
* NAD+ <=> NADP+. NADPH + NAD+ <=> NADP+ + NADH (R00112, EC 1.6.1.1). Catalysed by NAD(P) transhydrogenase: sthA (SNR28_25995).
* NAD+ <=> Nicotinamide. NAD+ + Histone N6-acetyl-L-lysine + H2O <=> Nicotinamide + Histone-L-lysine + O-Acetyl-ADP-ribose + H+ (R10633, EC 2.3.1.286). Catalysed by NAD-dependent protein deacetylase/lipoamidase: cobB (SNR28_17980).
* NAD+ <=> Nicotinamide. NAD+ + Protein N6-acetyl-L-lysine + H2O <=> Nicotinamide + Protein lysine + O-Acetyl-ADP-ribose + H+ (R10634, EC 2.3.1.286). Catalysed by NAD-dependent protein deacetylase/lipoamidase: cobB.
* NAD+ <=> NADP+. NADPH + NAD+ + H+ <=> NADP+ + NADH + H+ (R13176, EC 7.1.1.1). Catalysed by proton-translocating NAD(P)+ transhydrogenase subunit beta: pntB (SNR28_04760).
* dGDP <=> dGTP. dGTP + Pyruvate <=> dGDP + Phosphoenolpyruvate (R01858, EC 2.7.1.40). Catalysed by pyruvate kinase: pyk, pykF.
* dGDP <=> dGMP. ATP + dGMP <=> ADP + dGDP (R02090, EC 2.7.4.8). Catalysed by guanylate kinase: gmk.
* dCDP <=> dCMP. ATP + dCMP <=> ADP + dCDP (R01665, EC 2.7.4.25). Catalysed by CMP/dCMP kinase: cmk.
* L-Alanine <=> Pyruvate. L-Alanine + NAD+ + H2O <=> Pyruvate + Ammonia + NADH + H+ (R00396, EC 1.4.1.1). Catalysed by alanine dehydrogenase: ald (SNR28_14975).
* L-Alanine <=> D-Alanine (R00401, EC 5.1.1.1). Catalysed by alanine racemase: alr (SNR28_06125), alr (SNR28_24935).
* L-Citrulline <=> L-Arginine. L-Arginine + H2O <=> L-Citrulline + Ammonia (R00552, EC 3.5.3.6). Catalysed by arginine deiminase: arcA (SNR28_24255), arcA (SNR28_24265).
* 4-Guanidinobutanamide <=> 4-Guanidinobutanoate. 4-Guanidinobutanamide + H2O <=> 4-Guanidinobutanoate + Ammonia (R03180, EC 3.5.1.4). Catalysed by amidase: SNR28_17455.
* L-Arginine <=> Octopine. Octopine + H2O + Acceptor <=> L-Arginine + Pyruvate + Reduced acceptor (R12707). Catalysed by octopine oxidase subunit A: SNR28_07255.
* Indole <=> L-Tryptophan. L-Serine + Indole <=> L-Tryptophan + H2O (R00674, EC 4.2.1.20). Catalysed by tryptophan synthase alpha chain: trpA.
* Pyridoxal phosphate <=> Pyridoxamine phosphate. Pyridoxamine phosphate + H2O + Oxygen <=> Pyridoxal phosphate + Ammonia + Hydrogen peroxide (R00277, EC 1.4.3.5). Catalysed by pyridoxamine 5'-phosphate oxidase: pdxH.
* D-Gluconic acid <=> 6-Phospho-D-gluconate. ATP + D-Gluconic acid <=> ADP + 6-Phospho-D-gluconate (R01737, EC 2.7.1.12). Catalysed by gluconokinase: SNR28_00575.
* 2-Dehydro-3-deoxy-D-gluconate <=> (4S)-4,6-Dihydroxy-2,5-dioxohexanoate. 2-Dehydro-3-deoxy-D-gluconate + NAD+ <=> (4S)-4,6-Dihydroxy-2,5-dioxohexanoate + NADH + H+ (R01542, EC 1.1.1.127). Catalysed by 2-dehydro-3-deoxy-D-gluconate 5-dehydrogenase: kduD (SNR28_02970).
